Desulfovibrio_8 (cgj-tang/MAMBO_MCMC_run): Glycolysis / Gluconeogenesis
Organism: an organism or community that the file does not name
14 reactions and 23 genes.
The model file names no subsystems; reactions are grouped by the subsystem or pathway that their identifiers have in BiGG, VMH, KEGG or MetaCyc, so a group may be only a fragment of its pathway.

- 2-Phospho-D-glycerate <=> H2O + Phosphoenolpyruvate in the cytosol_0. 2-Phospho-D-glycerate hydro-lyase (EC 4.2.1.11), encoded by kb|g.3574.peg.1637.
- ATP + Pyruvate <=> ADP + Phosphoenolpyruvate in the cytosol_0. ATP:pyruvate O2-phosphotransferase (EC 2.7.1.40), encoded by kb|g.3574.peg.632.
- Glucose-1-phosphate <=> D-glucose-6-phosphate in the cytosol_0. alpha-D-Glucose 1-phosphate 1,6-phosphomutase (EC 5.4.2.2, 5.4.2.5), encoded by kb|g.3574.peg.1294.
- D-glucose-6-phosphate <=> beta-D-Glucose 6-phosphate in the cytosol_0. alpha-D-Glucose 6-phosphate ketol-isomerase (EC 5.1.3.15, 5.3.1.9), encoded by kb|g.3574.peg.1094.
- beta-D-Glucose 6-phosphate <=> D-fructose-6-phosphate in the cytosol_0. beta-D-Glucose 6-phosphate ketol-isomerase (EC 5.3.1.9), encoded by kb|g.3574.peg.1094.
- ATP + beta-D-Glucose <=> ADP + beta-D-Glucose 6-phosphate in the cytosol_0. ATP:D-glucose 6-phosphotransferase (EC 2.7.1.1, 2.7.1.2), encoded by kb|g.3574.peg.3381.
- Pyruvate + TPP + H+ => CO2 + 2-Hydroxyethyl-ThPP in the cytosol_0. pyruvate:thiamin diphosphate acetaldehydetransferase (EC 1.2.4.1, 2.2.1.6, 4.1.1.1), encoded by ((kb|g.3574.peg.1305) or (kb|g.3574.peg.437)) and ((kb|g.3574.peg.1733) or (kb|g.3574.peg.2197) or (kb|g.3574.peg.331)).
- NAD + Phosphate + Glyceraldehyde3-phosphate <=> NADH + 1,3-Bisphospho-D-glycerate in the cytosol_0. D-Glyceraldehyde-3-phosphate:NAD+ oxidoreductase(phosphorylating) (EC 1.2.1.12, 1.2.1.59), encoded by (kb|g.3574.peg.685) or (kb|g.3574.peg.959).
- ATP + H+ + 3-Phosphoglycerate <=> ADP + 1,3-Bisphospho-D-glycerate in the cytosol_0. ATP:3-phospho-D-glycerate 1-phosphotransferase (EC 2.7.2.3), encoded by kb|g.3574.peg.655.
- NAD + Ethanol <=> NADH + H+ + Acetaldehyde in the cytosol_0. Ethanol:NAD+ oxidoreductase (EC 1.1.1.1, 1.1.1.71), encoded by (kb|g.3574.peg.2095) or (kb|g.3574.peg.2706) or (kb|g.3574.peg.91) or (kb|g.3574.peg.1984).
- H2O + NAD + Acetaldehyde => NADH + Acetate + 2 H+ in the cytosol_0. Acetaldehyde:NAD+ oxidoreductase (EC 1.2.1.3, 1.2.1.5), encoded by kb|g.3574.peg.2879.
- ATP + CoA + Acetate + H+ <=> PPi + AMP + Acetyl-CoA in the cytosol_0. Acetate:CoA ligase (AMP-forming) (EC 6.2.1.1), encoded by (kb|g.3574.peg.307) or (kb|g.3574.peg.2492).
- 2-Phospho-D-glycerate <=> 3-Phosphoglycerate in the cytosol_0. 2-Phospho-D-glycerate 2,3-phosphomutase (EC 5.4.2.1, 5.4.2.11, 5.4.2.12), encoded by (kb|g.3574.peg.2190) or (kb|g.3574.peg.588).
- Glyceraldehyde3-phosphate <=> Glycerone-phosphate in the cytosol_0. D-Glyceraldehyde-3-phosphate ketol-isomerase (EC 5.3.1.1), encoded by kb|g.3574.peg.2827.

Genes: kb|g.3574.peg.1637, kb|g.3574.peg.1294, kb|g.3574.peg.2879, kb|g.3574.peg.1094, kb|g.3574.peg.1305, kb|g.3574.peg.437, kb|g.3574.peg.1733, kb|g.3574.peg.2197, kb|g.3574.peg.331, kb|g.3574.peg.685, kb|g.3574.peg.959, kb|g.3574.peg.307, kb|g.3574.peg.2492, kb|g.3574.peg.3381, kb|g.3574.peg.2095, kb|g.3574.peg.2706, kb|g.3574.peg.91, kb|g.3574.peg.1984, kb|g.3574.peg.2190, kb|g.3574.peg.588, kb|g.3574.peg.632, kb|g.3574.peg.655, kb|g.3574.peg.2827